2015_04_16_model (marichards/methanococcus): Peptidoglycan biosynthesis
Organism: an organism or community that the file does not name
3 reactions and 3 genes.
The model file names no subsystems; reactions are grouped by the subsystem or pathway that their identifiers have in BiGG, VMH, KEGG or MetaCyc, so a group may be only a fragment of its pathway.

1. Undecaprenyl-diphospho-N-acetylmuramoyl-(N-acetylglucosamine)-, EC 6.3.1.2
   ATP + NH3 + Undecaprenyl-diphospho-N-acetylmuramoyl-N-acetylglucosamine-L-alanyl-gamma-D-glutamyl-L-lysyl-D-alanyl-D-alanine => H + Phosphate + ADP + Undecaprenyl-diphospho-N-acetylmuramoyl-N-acetylglucosamine-L-alanyl-D-isoglutaminyl-L-lysyl-D-alanyl-D-alanine  (cytosol)
   Genes: mmp1206

2. UDPMurAc(oyl-L-Ala-D-gamma-Glu-L-Lys-D-Ala-D-Ala):undecaprenyl-, EC 2.7.8.13
   Undecaprenylphosphate + UDP-N-acetylmuramoyl-L-alanyl-D-glutamyl-6-carboxy-L-lysyl-D-alanyl-_D-alanine => UMP + Undecaprenyl-diphospho-N-acetylmuramoyl-L-alanyl-D-glutamyl-meso-2-6-diaminopimeloyl-D-alanyl-D-alanine  (cytosol)
   Genes: mmp1423

3. UDP-N-acetylglucosamine-N-acetylmuramyl-(pentapeptide)pyrophosphoryl-undecaprenol N-acetylglucosamine transferase, EC 2.4.1.227
   UDP-N-acetylglucosamine + Undecaprenyl-diphospho-N-acetylmuramoyl-L-alanyl-D-glutamyl-meso-2-6-diaminopimeloyl-D-alanyl-D-alanine => UDP + Undecaprenyl-diphospho-N-acetylmuramoyl-N-acetylglucosamine-L-ala-D-glu-meso-2-6-diaminopimeloyl-D-ala-D-ala  (cytosol)
   Genes: mmp0403

Genes: mmp1206, mmp0403, mmp1423